Folate metabolism in uncultured Clostridium sp ERR1022438
Subsystem of AGORA2 uncultured Clostridium sp ERR1022438, a genome-scale metabolic model of uncultured Clostridium sp ERR1022438, version 2.01. It holds 16 reactions and 22 genes.

- 7,8-dihydroneopterin 3-triphosphate(4-) + 3 H2O → Dihydroneopterin + 2 H+ + 3 phosphate in the cytosol. alkaline phosphatase (Dihydroneopterin) (EC 3.1.3.1), encoded by uncultured_Clostridium_sp_ERR1022438.RAST.CDS.4063.
- meso-2,6-Diaminoheptanedioate + H2O + NADP+ ⇌ H+ + L-2-Amino-6-oxopimelate + NADPH + Ammonium in the cytosol. Meso-diaminopimelate D-dehydrogenase (EC 1.4.1.16), encoded by uncultured_Clostridium_sp_ERR1022438.RAST.CDS.1188 or uncultured_Clostridium_sp_ERR1022438.RAST.CDS.3793.
- ATP + Dihydropteroate + L-glutamate → ADP + 7,8-Dihydrofolate + H+ + phosphate in the cytosol. dihydrofolate synthase (EC 6.3.2.12), encoded by (uncultured_Clostridium_sp_ERR1022438.RAST.CDS.1916 or uncultured_Clostridium_sp_ERR1022438.RAST.CDS.1483) and (uncultured_Clostridium_sp_ERR1022438.RAST.CDS.1483 or uncultured_Clostridium_sp_ERR1022438.RAST.CDS.1916).
- 7,8-Dihydrofolate + NADP+ ⇌ Folate + NADPH in the cytosol. dihydrofolate reductase (EC 1.5.1.3), encoded by uncultured_Clostridium_sp_ERR1022438.RAST.CDS.2020.
- 7,8-Dihydrofolate + H+ + NADPH ⇌ NADP+ + 5,6,7,8-Tetrahydrofolate in the cytosol. Dihydrofolate Reductase (EC 1.5.1.3), encoded by uncultured_Clostridium_sp_ERR1022438.RAST.CDS.2020.
- ATP + Formate + 5,6,7,8-Tetrahydrofolate → 10-Formyltetrahydrofolate + ADP + phosphate in the cytosol. Formate-Tetrahydrofolate Ligase (EC 6.3.2.17), encoded by uncultured_Clostridium_sp_ERR1022438.RAST.CDS.3562 or uncultured_Clostridium_sp_ERR1022438.RAST.CDS.4700.
- 10-Formyltetrahydrofolate + ATP + 4 L-glutamate → 10-formyltetrahydrofolate-[Glu](5) + ADP + 3 H2O + H+ + phosphate in the cytosol. Folylpolyglutamate Synthetase (10Fthf) (EC 6.3.2.17), encoded by (uncultured_Clostridium_sp_ERR1022438.RAST.CDS.1916 or uncultured_Clostridium_sp_ERR1022438.RAST.CDS.1483) and (uncultured_Clostridium_sp_ERR1022438.RAST.CDS.1483 or uncultured_Clostridium_sp_ERR1022438.RAST.CDS.1916).
- H2O + 5,10-Methenyltetrahydrofolate ⇌ 10-Formyltetrahydrofolate + H+ in the cytosol. Methenyltetrahydrofolate Cyclohydrolase (EC 3.5.4.9), encoded by uncultured_Clostridium_sp_ERR1022438.RAST.CDS.2776 or uncultured_Clostridium_sp_ERR1022438.RAST.CDS.3308.
- N2-Formyl-N1-(5-phospho-D-ribosyl)glycinamide + 2 H+ + 5,6,7,8-Tetrahydrofolate ⇌ N1-(5-Phospho-D-ribosyl)glycinamide + H2O + 5,10-Methenyltetrahydrofolate in the cytosol. rxn03005, encoded by uncultured_Clostridium_sp_ERR1022438.RAST.CDS.2051 or uncultured_Clostridium_sp_ERR1022438.RAST.CDS.2846.
- 5-formyltetrahydrofolate(2-) + H+ ⇌ H2O + 5,10-Methenyltetrahydrofolate in the cytosol. aminomethyltransferase, encoded by uncultured_Clostridium_sp_ERR1022438.RAST.CDS.6010.
- 5-Formiminotetrahydrofolate + 2 H+ ⇌ 5,10-Methenyltetrahydrofolate + Ammonium in the cytosol. Formiminotetrahydrofolate Cyclodeaminase (Ec 4.3.1.4) (EC 3.2.1.18), encoded by uncultured_Clostridium_sp_ERR1022438.RAST.CDS.3309.
- 5,10-Methylenetetrahydrofolate + NADP+ ⇌ 5,10-Methenyltetrahydrofolate + NADPH in the cytosol. Methylenetetrahydrofolate Dehydrogenase (NADP) (EC 1.5.1.5), encoded by uncultured_Clostridium_sp_ERR1022438.RAST.CDS.3308 or uncultured_Clostridium_sp_ERR1022438.RAST.CDS.2776.
- 5-formyltetrahydrofolate(2-) + ATP → ADP + 5,10-Methenyltetrahydrofolate + phosphate in the cytosol. 5-Formethyltetrahydrofolate Cyclo-Ligase (EC 6.3.3.2), encoded by uncultured_Clostridium_sp_ERR1022438.RAST.CDS.6266 or uncultured_Clostridium_sp_ERR1022438.RAST.CDS.5278.
- 5-Methyltetrahydrofolate + NADP+ ⇌ 2 H+ + 5,10-Methylenetetrahydrofolate + NADPH in the cytosol. methylenetetrahydrofolate reductase NADPH2 (EC 1.5.1.20), encoded by uncultured_Clostridium_sp_ERR1022438.RAST.CDS.3390 or uncultured_Clostridium_sp_ERR1022438.RAST.CDS.3090.
- 7,8-dihydroneopterin 3-triphosphate(4-) + H2O → 2,5-Diamino-6-(5-triphosphoryl-3,4-trihydroxy-2-oxopentyl)- amino-4-oxopyrimidine in the cytosol. 2-Amino-4-Hydroxy-6- (Erythro-1, 2, 3-Trihydroxypropyl) Dihydropteridine Triphosphate 7, 8-8, 9-Dihydrolase (EC 3.5.4.16), encoded by uncultured_Clostridium_sp_ERR1022438.RAST.CDS.4919 or uncultured_Clostridium_sp_ERR1022438.RAST.CDS.910.
- 2,5-Diaminopyrimidine nucleoside triphosphate → 2,5-Diamino-6-(5-triphosphoryl-3,4-trihydroxy-2-oxopentyl)- amino-4-oxopyrimidine in the cytosol. GTP 7, 8-8, 9-Dihydrolase (EC 3.5.4.16), encoded by uncultured_Clostridium_sp_ERR1022438.RAST.CDS.5647 or uncultured_Clostridium_sp_ERR1022438.RAST.CDS.4177.

Genes: uncultured_Clostridium_sp_ERR1022438.RAST.CDS.4063, uncultured_Clostridium_sp_ERR1022438.RAST.CDS.1188, uncultured_Clostridium_sp_ERR1022438.RAST.CDS.3793, uncultured_Clostridium_sp_ERR1022438.RAST.CDS.2020, uncultured_Clostridium_sp_ERR1022438.RAST.CDS.1916, uncultured_Clostridium_sp_ERR1022438.RAST.CDS.1483, uncultured_Clostridium_sp_ERR1022438.RAST.CDS.6010, uncultured_Clostridium_sp_ERR1022438.RAST.CDS.3309, uncultured_Clostridium_sp_ERR1022438.RAST.CDS.6266, uncultured_Clostridium_sp_ERR1022438.RAST.CDS.5278, uncultured_Clostridium_sp_ERR1022438.RAST.CDS.3562, uncultured_Clostridium_sp_ERR1022438.RAST.CDS.4700, uncultured_Clostridium_sp_ERR1022438.RAST.CDS.3390, uncultured_Clostridium_sp_ERR1022438.RAST.CDS.3090, uncultured_Clostridium_sp_ERR1022438.RAST.CDS.2776, uncultured_Clostridium_sp_ERR1022438.RAST.CDS.3308, uncultured_Clostridium_sp_ERR1022438.RAST.CDS.2051, uncultured_Clostridium_sp_ERR1022438.RAST.CDS.2846, uncultured_Clostridium_sp_ERR1022438.RAST.CDS.4919, uncultured_Clostridium_sp_ERR1022438.RAST.CDS.910, uncultured_Clostridium_sp_ERR1022438.RAST.CDS.5647, uncultured_Clostridium_sp_ERR1022438.RAST.CDS.4177